A KEGG organism pathway
Organism: Salinarchaeum sp. Harcht-Bsk1 (Prokaryotes > Archaea > Methanobacteriota > Salinarchaeum)
Derived from the reference map by orthology, which does not show that the pathway is active here.

## Reactions
* 3'-Phosphoadenylyl sulfate => Sulfite. Thioredoxin + 3'-Phosphoadenylyl sulfate <=> Thioredoxin disulfide + Sulfite + Adenosine 3',5'-bisphosphate (R02021, EC 1.8.4.8). Catalysed by phosphoadenosine phosphosulfate reductase: L593_09640.
* Thiosulfate => Sulfate. Thiosulfate + 5 H2O + 8 Ferricytochrome c <=> 2 Sulfate + 8 Ferrocytochrome c + 10 H+ (R10151). Catalysed by S-sulfosulfanyl-L-cysteine sulfohydrolase: L593_04315.
* Hydrogen sulfide => L-Cysteine. O-Acetyl-L-serine + Hydrogen sulfide <=> L-Cysteine + Acetate (R00897, EC 2.5.1.47). Catalysed by cysteine synthase: L593_09160.
* Links Hydrogen sulfide and Sulfur. Hydrogen sulfide + NAD+ <=> Sulfur + NADH + H+ (R10419, EC 1.8.1.18). Catalysed by CoA-dependent NAD(P)H sulfur oxidoreductase: L593_10585.
* Links Hydrogen sulfide and Sulfur. Hydrogen sulfide + NADP+ <=> Sulfur + NADPH + H+ (R10438, EC 1.8.1.18). Catalysed by CoA-dependent NAD(P)H sulfur oxidoreductase: L593_10585.

This pathway is Sulfur cycle - Salinarchaeum sp. Harcht-Bsk1.
KEGG pathway sali01320
Class: Pathway map

## Modules complete in this genome
* Sulfur reduction, sulfur => sulfide (M00986)
